One subsystem of filtered-Reactions.tbl (DriesClose/Validation-PaRMMoSaHN), a genome-scale metabolic model of an organism or community that the file does not name: 46 reactions and 8 genes.

reaction | equation | compartment | EC | gene rule | PMID
Dodecanoyl-[acyl-carrier protein]:malonyl-CoA C-acyltransferase(decarboxylating, oxoacyl- and enoyl-reducing) | H+ + NADH + (2E)-Dodecenoyl-[acp] -> NAD + Dodecanoyl-ACP | cytosol | 1.3.1.9 | KDHFCO_02875 or KDHFCO_09475 | -
dodecanoyl-[acyl-carrier-protein]:malonyl-[acyl-carrier-protein] C-acyltransferase (decarboxylating) | H+ + Dodecanoyl-ACP + Malonyl-acyl-carrierprotein- -> CO2 + 3-oxotetradecanoyl-acp + ACP | cytosol | 2.3.1.180 | KDHFCO_09245 or KDHFCO_09265 or KDHFCO_09475 | -
Dodecanoyl-[acyl-carrier-protein] hydrolase | H2O + Dodecanoyl-ACP -> H+ + ACP + ddca | cytosol | 3.1.2.21 | KDHFCO_08800 or KDHFCO_08985 | -
(3R)-3-Hydroxybutanoyl-[acyl-carrier-protein] hydro-lyase | (R)-3-Hydroxybutanoyl-[acyl-carrier protein] -> H2O + But-2-enoyl-[acyl-carrier protein] | cytosol | 4.2.1.59, 4.2.1.58, 4.2.1.60, 4.2.1.61 | KDHFCO_02870 or KDHFCO_09235 | -
Butyryl-[acyl-carrier protein]:malonyl-CoA C-acyltransferase(decarboxylating, oxoacyl- and enoyl-reducing) | H+ + NADH + But-2-enoyl-[acyl-carrier protein] -> NAD + Butyryl-ACP | cytosol | 1.3.1.9 | KDHFCO_02875 or KDHFCO_09475 | -
butyryl-[acyl-carrier protein]:malonyl-[acyl-carrier-protein] C-acyltransferase (decarboxylating) | H+ + Butyryl-ACP + Malonyl-acyl-carrierprotein- -> CO2 + 3-Oxohexanoyl-[acp] + ACP | cytosol | 2.3.1.180 | KDHFCO_09245 or KDHFCO_09265 or KDHFCO_09475 | -
3-hydroxyacyl-[acyl-carrier-protein] dehydratase (n-C4:0) | (R)-3-Hydroxyacyl-[acyl-carrier protein] <-> H2O + But-2-enoyl-[acyl-carrier protein] | cytosol | 4.2.1.59, 4.2.1.58, 4.2.1.60, 4.2.1.61 | KDHFCO_02870 or KDHFCO_09235 | -
(3R)-3-Hydroxybutanoyl-[acyl-carrier-protein] hydro-lyase | D-3-Hydroxyhexanoyl-[acp] <-> H2O + (2E)-Hexenoyl-[acp] | cytosol | 4.2.1.59, 4.2.1.58, 4.2.1.60, 4.2.1.61 | KDHFCO_02870 or KDHFCO_09235 or KDHFCO_09475 | -
Hexanoyl-[acyl-carrier protein]:malonyl-CoA C-acyltransferase(decarboxylating, oxoacyl- and enoyl-reducing) | H+ + NADH + (2E)-Hexenoyl-[acp] -> NAD + Hexanoyl-ACP | cytosol | 1.3.1.9 | KDHFCO_02875 or KDHFCO_09475 | -
hexanoyl-[acyl-carrier protein]:malonyl-[acyl-carrier-protein] C-acyltransferase (decarboxylating) | H+ + Hexanoyl-ACP + Malonyl-acyl-carrierprotein- -> CO2 + 3-oxooctanoyl-acp + ACP | cytosol | 2.3.1.180 | KDHFCO_09245 or KDHFCO_09265 or KDHFCO_09475 | -
(3R)-3-Hydroxypalmitoyl-[acyl-carrier-protein] hydro-lyase | R-3-hydroxypalmitoyl-acyl-carrierprotein- <-> H2O + (2E)-Hexadecenoyl-[acp] | cytosol | 4.2.1.59, 4.2.1.58, 4.2.1.60, 4.2.1.61 | KDHFCO_02870 or KDHFCO_09235 or KDHFCO_09475 | -
Hexadecanoyl-[acyl-carrier protein]:malonyl-CoA C-acyltransferase(decarboxylating, oxoacyl- and enoyl-reducing) | H+ + NADH + (2E)-Hexadecenoyl-[acp] -> NAD + hexadecanoyl-acp | cytosol | 1.3.1.9 | KDHFCO_02875 or KDHFCO_09475 | -
trans hexadecenoyl-[acp] reductase | H+ + NADH + (2E)-Hexadecenoyl-[acp] -> NAD + Palmitoyl-ACP | cytosol | 1.3.1.9 | KDHFCO_02875 | -
3-oxoacyl-[acyl-carrier-protein] synthase (n-C18:0) | H+ + Malonyl-acyl-carrierprotein- + Palmitoyl-ACP -> CO2 + ACP + 3-Oxooctadecanoyl-[acyl-carrier protein] | cytosol | 2.3.1.179, 2.3.1.41 | KDHFCO_09245 | -
(3R)-3-Hydroxybutanoyl-[acyl-carrier-protein] hydro-lyase | (R)-3-Hydroxydecanoyl-[acyl-carrier protein] <-> H2O + (2E)-Decenoyl-[acp] | cytosol | 4.2.1.59, 4.2.1.58, 4.2.1.60, 4.2.1.61 | KDHFCO_02870 or KDHFCO_09235 or KDHFCO_09475 | -
Decanoyl-[acyl-carrier protein]:malonyl-CoA C-acyltransferase(decarboxylating, oxoacyl- and enoyl-reducing) | H+ + NADH + (2E)-Decenoyl-[acp] -> NAD + Decanoyl-ACP | cytosol | 1.3.1.9 | KDHFCO_02875 or KDHFCO_09475 | -
Decanoyl-[acyl-carrier protein]:malonyl-[acyl-carrier-protein] C-acyltransferase (decarboxylating) | H+ + Decanoyl-ACP + Malonyl-acyl-carrierprotein- -> CO2 + 3-oxododecanoyl-acp + ACP | cytosol | 2.3.1.180 | KDHFCO_09245 or KDHFCO_09265 or KDHFCO_09475 | -
(3R)-3-Hydroxybutanoyl-[acyl-carrier-protein] hydro-lyase | (R)-3-Hydroxyoctanoyl-[acyl-carrier protein] -> H2O + (2E)-Octenoyl-[acp] | cytosol | 4.2.1.59, 4.2.1.58, 4.2.1.60, 4.2.1.61 | KDHFCO_02870 or KDHFCO_09235 or KDHFCO_09475 | -
Octanoyl-[acyl-carrier protein]:malonyl-CoA C-acyltransferase(decarboxylating, oxoacyl- and enoyl-reducing) | H+ + NADH + (2E)-Octenoyl-[acp] -> NAD + Octanoyl-ACP | cytosol | 1.3.1.9 | KDHFCO_02875 or KDHFCO_09475 | -
Octanoyl-[acyl-carrier protein]:malonyl-[acyl-carrier-protein] C-acyltransferase (decarboxylating) | H+ + Octanoyl-ACP + Malonyl-acyl-carrierprotein- -> CO2 + 3-oxodecanoyl-acp + ACP | cytosol | 2.3.1.180 | KDHFCO_09245 or KDHFCO_09265 or KDHFCO_09475 | -
(3R)-3-Hydroxypalmitoyl-[acyl-carrier-protein] hydro-lyase | HMA <-> H2O + (2E)-Tetradecenoyl-[acp] | cytosol | 4.2.1.59, 4.2.1.58, 4.2.1.60, 4.2.1.61 | KDHFCO_02870 or KDHFCO_09235 or KDHFCO_09475 | -
Tetradecanoyl-[acyl-carrier protein]:malonyl-CoA C-acyltransferase(decarboxylating, oxoacyl- and enoyl-reducing) | H+ + NADH + (2E)-Tetradecenoyl-[acp] -> NAD + Myristoyl-ACP | cytosol | 1.3.1.9 | KDHFCO_02875 or KDHFCO_09475 | -
Tetradecanoyl-[acyl-carrier protein]:malonyl-[acyl-carrier-protein] C-acyltransferase (decarboxylating) | H+ + Myristoyl-ACP + Malonyl-acyl-carrierprotein- -> CO2 + 3-oxohexadecanoyl-acp + ACP | cytosol | 2.3.1.180 | KDHFCO_09245 or KDHFCO_09265 or KDHFCO_09475 | -
acyl-[acyl-carrier-protein]:NAD+ oxidoreductase | H+ + NADH + trans-2,3-Dehydroacyl-[acyl-carrier protein] -> NAD + Acyl-[acyl-carrier protein] | cytosol | 1.3.1.9 | KDHFCO_02875 | -
(3R)-3-Hydroxypalmitoyl-[acyl-carrier protein] hydro-lyase | R-3-hydroxypalmitoyl-acyl-carrierprotein- <-> H2O + 2-Hexadecenoyl-[acyl-carrier protein] | cytosol | 4.2.1.59, 4.2.1.58, 4.2.1.60, 4.2.1.61 | KDHFCO_02870 or KDHFCO_09235 | -
rxn07579 | H+ + NADH + (2E)-Octadecenoyl-[acp] -> NAD + Stearoyl-[acyl-carrier protein] | cytosol | 1.3.1.9 | KDHFCO_02875 | -
3-hydroxyacyl-[acyl-carrier-protein] dehydratase (n-C12:1) | (R)-3-hydroxy-cis-dodec-5-enoyl-[acyl-carrier protein] -> H2O + trans-3-cis-5-dodecenoyl-[acyl-carrier protein] | cytosol | 4.2.1.59, 4.2.1.58, 4.2.1.60, 4.2.1.61 | KDHFCO_02870 or KDHFCO_09235 | -
enoyl-[acyl-carrier-protein] reductase (NADH) (n-C12:1) | H+ + NADH + trans-3-cis-5-dodecenoyl-[acyl-carrier protein] <-> NAD + cis-dodec-5-enoyl-[acyl-carrier protein] | cytosol | 1.3.1.9 | KDHFCO_02875 | -
3-oxoacyl-[acyl-carrier-protein] synthase (n-C14:1) | H+ + Malonyl-acyl-carrierprotein- + cis-dodec-5-enoyl-[acyl-carrier protein] -> CO2 + ACP + 3-oxo-cis-myristol-7-eoyl-[acyl-carrier protein] | cytosol | 2.3.1.179, 2.3.1.41 | KDHFCO_09245 | -
3-hydroxyacyl-[acyl-carrier-protein] dehydratase (n-C14:1) | (R)-3-hydroxy-cis-myristol-7-eoyl-[acyl-carrier protein] -> H2O + trans-3-cis-7-myristoleoyl-[acyl-carrier protein] | cytosol | 4.2.1.59, 4.2.1.58, 4.2.1.60, 4.2.1.61 | KDHFCO_02870 or KDHFCO_09235 | -
enoyl-[acyl-carrier-protein] reductase (NADH) (n-C14:1) | H+ + NADH + trans-3-cis-7-myristoleoyl-[acyl-carrier protein] <-> NAD + Tetradecenoyl-ACP | cytosol | 1.3.1.9 | KDHFCO_02875 | -
3-oxoacyl-[acyl-carrier-protein] synthase (n-C16:1) | H+ + Malonyl-acyl-carrierprotein- + Tetradecenoyl-ACP -> CO2 + ACP + 3-oxo-cis-palm-9-eoyl-[acyl-carrier protein] | cytosol | 2.3.1.179, 2.3.1.41 | KDHFCO_09245 | -
3-hydroxyacyl-[acyl-carrier-protein] dehydratase (n-C16:1) | (R)-3-hydroxy-cis-palm-9-eoyl-[acyl-carrier protein] -> H2O + trans-3-cis-9-palmitoleoyl-[acyl-carrier protein] | cytosol | 4.2.1.59, 4.2.1.58, 4.2.1.60, 4.2.1.61 | KDHFCO_02870 or KDHFCO_09235 | -
enoyl-[acyl-carrier-protein] reductase (NADH) (n-C16:1) | H+ + NADH + trans-3-cis-9-palmitoleoyl-[acyl-carrier protein] <-> NAD + Hexadecenoyl-ACP | cytosol | 1.3.1.9 | KDHFCO_02875 | -
3-oxoacyl-[acyl-carrier-protein] synthase (n-C18:1) | H+ + Malonyl-acyl-carrierprotein- + Hexadecenoyl-ACP -> CO2 + ACP + 3-oxo-cis-vacc-11-enoyl-[acyl-carrier protein] | cytosol | 2.3.1.179, 2.3.1.41 | KDHFCO_09245 | -
3-hydroxyacyl-[acyl-carrier-protein] dehydratase (n-C18:0) | R-3-Hydroxyoctadecanoyl-acyl-carrierprotein- -> H2O + trans-octadec-2-enoyl-[acyl-carrier protein] | cytosol | 4.2.1.59, 4.2.1.58, 4.2.1.60, 4.2.1.61 | KDHFCO_02870 or KDHFCO_09235 | -
3-hydroxyacyl-[acyl-carrier-protein] dehydratase (n-C18:1) | (R)-3-hydroxy-cis-vacc-11-enoyl-[acyl-carrier protein] -> H2O + trans-3-cis-11-vacceoyl-[acyl-carrier protein] | cytosol | 4.2.1.59, 4.2.1.58, 4.2.1.60, 4.2.1.61 | KDHFCO_02870 or KDHFCO_09235 | -
enoyl-[acyl-carrier-protein] reductase (NADH) (n-C18:1) | H+ + NADH + trans-3-cis-11-vacceoyl-[acyl-carrier protein] <-> NAD + Octadecenoyl-ACP | cytosol | 1.3.1.9 | KDHFCO_02875 | -
3-oxoacyl-[acyl-carrier-protein] synthase (n-C12:1) | H+ + Malonyl-acyl-carrierprotein- + cis-dec-3-enoyl-[acyl-carrier protein] -> CO2 + ACP + 3-oxo-cis-dodec-5-enoyl-[acyl-carrier protein] | cytosol | 2.3.1.179, 2.3.1.41 | KDHFCO_09245 | -
b-ketoacyl synthetase (Iso-C14:0) | 12 H+ + 8 NADPH + 4 Malonyl-acyl-carrierprotein- + Iso-C6:0 ACP -> 4 H2O + 4 CO2 + 8 NADP + 4 ACP + Iso-C14:0 ACP | cytosol | 2.3.1.179, 2.3.1.41 | KDHFCO_09245 | -
b-ketoacyl synthetase (Iso-C15:0) | 12 H+ + 8 NADPH + 4 Malonyl-acyl-carrierprotein- + Iso-C7:0 ACP -> 4 H2O + 4 CO2 + 8 NADP + 4 ACP + iso-C15:0 ACP | cytosol | 2.3.1.179, 2.3.1.41 | KDHFCO_09245 | -
b-ketoacyl synthetase (C15:0) | 15 H+ + 10 NADPH + 5 Malonyl-acyl-carrierprotein- + Fatty Acid (n-C5:0 ACP) -> 5 H2O + 5 CO2 + 10 NADP + 5 ACP + pentadecanoyl-ACP (n-C15:0ACP) | cytosol | 2.3.1.179, 2.3.1.41 | KDHFCO_09245 | -
b-ketoacyl synthetase (Iso-C16:0) | 15 H+ + 10 NADPH + 5 Malonyl-acyl-carrierprotein- + Iso-C6:0 ACP -> 5 H2O + 5 CO2 + 10 NADP + 5 ACP + Iso-C16:0 ACP | cytosol | 2.3.1.179, 2.3.1.41 | KDHFCO_09245 | -
b-ketoacyl synthetase (C17:0) | 18 H+ + 12 NADPH + 6 Malonyl-acyl-carrierprotein- + Fatty Acid (n-C5:0 ACP) -> 6 H2O + 6 CO2 + 12 NADP + 6 ACP + heptadecanoyl-ACP (n-C17:0ACP) | cytosol | 2.3.1.179, 2.3.1.41 | KDHFCO_09245 | -
MALONYL-ACPDECARBOX-RXN | H+ + Malonyl-acyl-carrierprotein- -> CO2 + Acetyl-ACP | cytosol | 2.3.1.179, 2.3.1.41 | KDHFCO_09245 | -
Acyl-[acyl-carrier-protein]:malonyl-[acyl-carrier-protein] C-acyltransferase (decarboxylating) | H+ + Malonyl-acyl-carrierprotein- + Acetyl-ACP -> CO2 + Acetoacetyl-ACP + ACP | cytosol | 2.3.1.180 | KDHFCO_09245 or KDHFCO_09265 or KDHFCO_09475 | -

Subsystem: palmitate biosynthesis II (type II fatty acid synthase)